A KEGG organism pathway
Organism: Curtobacterium sp. SGAir0471 (Prokaryotes > Bacteria > Actinomycetota > Curtobacterium)
Derived from the reference map by orthology, which does not show that the pathway is active here.

## Reaction sequence 1
1. Pyruvate + Thiamin diphosphate => 2-(alpha-Hydroxyethyl)thiamine diphosphate. Pyruvate + Thiamin diphosphate <=> 2-(alpha-Hydroxyethyl)thiamine diphosphate + CO2 (R00014, EC 1.2.4.1). Catalysed by pyruvate dehydrogenase E1 component: aceE (C1N91_06720).
2. 2-(alpha-Hydroxyethyl)thiamine diphosphate + Enzyme N6-(lipoyl)lysine <=> [Dihydrolipoyllysine-residue acetyltransferase] S-acetyldihydrolipoyllysine + Thiamin diphosphate (R03270, EC 1.2.4.1). Catalysed by pyruvate dehydrogenase E1 component: aceE.
3. [Dihydrolipoyllysine-residue acetyltransferase] S-acetyldihydrolipoyllysine => Acetyl-CoA + Enzyme N6-(dihydrolipoyl)lysine. Acetyl-CoA + Enzyme N6-(dihydrolipoyl)lysine <=> CoA + [Dihydrolipoyllysine-residue acetyltransferase] S-acetyldihydrolipoyllysine (R02569, EC 2.3.1.12). Catalysed by pyruvate dehydrogenase E2 component (dihydrolipoyllysine-residue acetyltransferase): sucB (C1N91_07050).
  Alternative to steps 1-3: Pyruvate => Acetyl-CoA. Pyruvate + CoA + NAD+ <=> Acetyl-CoA + CO2 + NADH + H+ (R00209, EC 1.2.1.104). Catalysed by pyruvate dehydrogenase E1 component: aceE; dihydrolipoyl dehydrogenase: lpdA (C1N91_07055); pyruvate dehydrogenase E2 component (dihydrolipoyllysine-residue acetyltransferase): sucB.
4. Enzyme N6-(dihydrolipoyl)lysine <=> Enzyme N6-(lipoyl)lysine. Enzyme N6-(dihydrolipoyl)lysine + NAD+ <=> Enzyme N6-(lipoyl)lysine + NADH + H+ (R07618, EC 1.8.1.4). Catalysed by dihydrolipoyl dehydrogenase: lpdA.

## Reaction sequence 2
1. Octanoyl-[acp] => [Lipoyl-carrier protein E2]-N6-octanoyl-L-lysine. Octanoyl-[acp] + Lipoyl-carrier protein E2 <=> [Lipoyl-carrier protein E2]-N6-octanoyl-L-lysine + Acyl-carrier protein (R12427, EC 2.3.1.181). Catalysed by lipoyl(octanoyl) transferase: C1N91_09885.
2. [Lipoyl-carrier protein E2]-N6-octanoyl-L-lysine => Enzyme N6-(dihydrolipoyl)lysine. [Lipoyl-carrier protein E2]-N6-octanoyl-L-lysine + [Fe-S] cluster scaffold protein carrying a [4Fe-4S]2+ cluster + 2 S-Adenosyl-L-methionine + 2 Reduced [2Fe-2S] ferredoxin + 8 H+ <=> Enzyme N6-(dihydrolipoyl)lysine + [Fe-S] cluster scaffold protein + 2 Hydrogen sulfide + 4 Fe2+ + 2 L-Methionine + 2 5'-Deoxyadenosine + 2 Oxidized [2Fe-2S] ferredoxin (R12423, EC 2.8.1.8). Catalysed by lipoyl synthase: lipA (C1N91_09890).
3. From the substrate of step 1: Octanoyl-[acp] => [Glycine cleavage system H]-N6-octanoyl-L-lysine. Octanoyl-[acp] + Glycine cleavage system H <=> [Glycine cleavage system H]-N6-octanoyl-L-lysine + Acyl-carrier protein (R12428, EC 2.3.1.181). Catalysed by lipoyl(octanoyl) transferase: C1N91_09885.
4. [Glycine cleavage system H]-N6-octanoyl-L-lysine => Dihydrolipoylprotein. [Glycine cleavage system H]-N6-octanoyl-L-lysine + [Fe-S] cluster scaffold protein carrying a [4Fe-4S]2+ cluster + 2 S-Adenosyl-L-methionine + 2 Reduced [2Fe-2S] ferredoxin + 8 H+ <=> Dihydrolipoylprotein + [Fe-S] cluster scaffold protein + 2 Hydrogen sulfide + 4 Fe2+ + 2 L-Methionine + 2 5'-Deoxyadenosine + 2 Oxidized [2Fe-2S] ferredoxin (R12424, EC 2.8.1.8). Catalysed by lipoyl synthase: lipA.

## Reaction sequence 3
1. Glycine + Lipoylprotein <=> [Protein]-S8-aminomethyldihydrolipoyllysine + CO2 (R03425, EC 1.4.4.2). Catalysed by glycine cleavage system P protein (glycine dehydrogenase): gcvP (C1N91_03980).
2. [Protein]-S8-aminomethyldihydrolipoyllysine + Tetrahydrofolate <=> Dihydrolipoylprotein + 5,10-Methylenetetrahydrofolate + Ammonia (R04125, EC 2.1.2.10). Catalysed by glycine cleavage system T protein (aminomethyltransferase): gcvT (C1N91_03970).
3. Dihydrolipoylprotein <=> Lipoylprotein. Dihydrolipoylprotein + NAD+ <=> Lipoylprotein + NADH + H+ (R03815, EC 1.8.1.4). Catalysed by dihydrolipoyl dehydrogenase: lpdA.
4. From the substrate of step 2: Glycine + Tetrahydrofolate => Ammonia + 5,10-Methylenetetrahydrofolate. Glycine + Tetrahydrofolate + NAD+ <=> 5,10-Methylenetetrahydrofolate + Ammonia + CO2 + NADH + H+ (R01221, EC 1.4.1.27). Catalysed by glycine cleavage system P protein (glycine dehydrogenase): gcvP; dihydrolipoyl dehydrogenase: lpdA; glycine cleavage system T protein (aminomethyltransferase): gcvT; glycine cleavage system H protein: gcvH (C1N91_03975).

## Further reactions
  Links Enzyme N6-(dihydrolipoyl)lysine + 2-Methylpropanoyl-CoA and [Dihydrolipoyllysine-residue (2-methylpropanoyl)transferase] S-(2-methylpropanoyl)dihydrolipoyllysine. 2-Methylpropanoyl-CoA + Enzyme N6-(dihydrolipoyl)lysine <=> CoA + [Dihydrolipoyllysine-residue (2-methylpropanoyl)transferase] S-(2-methylpropanoyl)dihydrolipoyllysine (R02662, EC 2.3.1.168). Catalysed by 2-oxoisovalerate dehydrogenase E2 component (dihydrolipoyl transacylase): C1N91_01555.
  Links Enzyme N6-(dihydrolipoyl)lysine + (S)-2-Methylbutanoyl-CoA and [Dihydrolipoyllysine-residue (2-methylpropanoyl)transferase] S-(2-methylbutanoyl)dihydrolipoyllysine. (S)-2-Methylbutanoyl-CoA + Enzyme N6-(dihydrolipoyl)lysine <=> CoA + [Dihydrolipoyllysine-residue (2-methylpropanoyl)transferase] S-(2-methylbutanoyl)dihydrolipoyllysine (R03174, EC 2.3.1.168). Catalysed by 2-oxoisovalerate dehydrogenase E2 component (dihydrolipoyl transacylase): C1N91_01555.
  Links Enzyme N6-(dihydrolipoyl)lysine + 3-Methylbutanoyl-CoA and [Dihydrolipoyllysine-residue (2-methylpropanoyl)transferase] S-(3-methylbutanoyl)dihydrolipoyllysine. 3-Methylbutanoyl-CoA + Enzyme N6-(dihydrolipoyl)lysine <=> CoA + [Dihydrolipoyllysine-residue (2-methylpropanoyl)transferase] S-(3-methylbutanoyl)dihydrolipoyllysine (R04097, EC 2.3.1.168). Catalysed by 2-oxoisovalerate dehydrogenase E2 component (dihydrolipoyl transacylase): C1N91_01555.
  2-Oxoglutarate + Thiamin diphosphate => 3-Carboxy-1-hydroxypropyl-ThPP. 2-Oxoglutarate + Thiamin diphosphate <=> 3-Carboxy-1-hydroxypropyl-ThPP + CO2 (R00621, EC 1.2.4.2). Catalysed by multifunctional 2-oxoglutarate metabolism enzyme: kgd (C1N91_09610).
  3-Carboxy-1-hydroxypropyl-ThPP + Enzyme N6-(lipoyl)lysine <=> [Dihydrolipoyllysine-residue succinyltransferase] S-succinyldihydrolipoyllysine + Thiamin diphosphate (R03316, EC 1.2.4.2). Catalysed by multifunctional 2-oxoglutarate metabolism enzyme: kgd.
  Links Thiamin diphosphate + 3-Methyl-2-oxobutanoic acid and 2-Methyl-1-hydroxypropyl-ThPP. 3-Methyl-2-oxobutanoic acid + Thiamin diphosphate <=> 2-Methyl-1-hydroxypropyl-ThPP + CO2 (R07599, EC 1.2.4.4). Catalysed by 2-oxoisovalerate dehydrogenase E1 component subunit alpha: C1N91_01545; 2-oxoisovalerate dehydrogenase E1 component subunit beta: C1N91_01550.
  Links 2-Methyl-1-hydroxypropyl-ThPP + Enzyme N6-(lipoyl)lysine and Thiamin diphosphate + [Dihydrolipoyllysine-residue (2-methylpropanoyl)transferase] S-(2-methylpropanoyl)dihydrolipoyllysine. 2-Methyl-1-hydroxypropyl-ThPP + Enzyme N6-(lipoyl)lysine <=> [Dihydrolipoyllysine-residue (2-methylpropanoyl)transferase] S-(2-methylpropanoyl)dihydrolipoyllysine + Thiamin diphosphate (R07600, EC 1.2.4.4). Catalysed by 2-oxoisovalerate dehydrogenase E1 component subunit alpha: C1N91_01545; 2-oxoisovalerate dehydrogenase E1 component subunit beta: C1N91_01550.
  Links Thiamin diphosphate + 4-Methyl-2-oxopentanoate and 3-Methyl-1-hydroxybutyl-ThPP. 4-Methyl-2-oxopentanoate + Thiamin diphosphate <=> 3-Methyl-1-hydroxybutyl-ThPP + CO2 (R07601, EC 1.2.4.4). Catalysed by 2-oxoisovalerate dehydrogenase E1 component subunit alpha: C1N91_01545; 2-oxoisovalerate dehydrogenase E1 component subunit beta: C1N91_01550.
  Links 3-Methyl-1-hydroxybutyl-ThPP + Enzyme N6-(lipoyl)lysine and Thiamin diphosphate + [Dihydrolipoyllysine-residue (2-methylpropanoyl)transferase] S-(3-methylbutanoyl)dihydrolipoyllysine. 3-Methyl-1-hydroxybutyl-ThPP + Enzyme N6-(lipoyl)lysine <=> [Dihydrolipoyllysine-residue (2-methylpropanoyl)transferase] S-(3-methylbutanoyl)dihydrolipoyllysine + Thiamin diphosphate (R07602, EC 1.2.4.4). Catalysed by 2-oxoisovalerate dehydrogenase E1 component subunit alpha: C1N91_01545; 2-oxoisovalerate dehydrogenase E1 component subunit beta: C1N91_01550.
  Links Thiamin diphosphate + (S)-3-Methyl-2-oxopentanoic acid and 2-Methyl-1-hydroxybutyl-ThPP. (S)-3-Methyl-2-oxopentanoic acid + Thiamin diphosphate <=> 2-Methyl-1-hydroxybutyl-ThPP + CO2 (R07603, EC 1.2.4.4). Catalysed by 2-oxoisovalerate dehydrogenase E1 component subunit alpha: C1N91_01545; 2-oxoisovalerate dehydrogenase E1 component subunit beta: C1N91_01550.
  Links 2-Methyl-1-hydroxybutyl-ThPP + Enzyme N6-(lipoyl)lysine and Thiamin diphosphate + [Dihydrolipoyllysine-residue (2-methylpropanoyl)transferase] S-(2-methylbutanoyl)dihydrolipoyllysine. 2-Methyl-1-hydroxybutyl-ThPP + Enzyme N6-(lipoyl)lysine <=> [Dihydrolipoyllysine-residue (2-methylpropanoyl)transferase] S-(2-methylbutanoyl)dihydrolipoyllysine + Thiamin diphosphate (R07604, EC 1.2.4.4). Catalysed by 2-oxoisovalerate dehydrogenase E1 component subunit alpha: C1N91_01545; 2-oxoisovalerate dehydrogenase E1 component subunit beta: C1N91_01550.
  [Dihydrolipoyllysine-residue succinyltransferase] S-succinyldihydrolipoyllysine => Succinyl-CoA + Enzyme N6-(dihydrolipoyl)lysine. Succinyl-CoA + Enzyme N6-(dihydrolipoyl)lysine <=> CoA + [Dihydrolipoyllysine-residue succinyltransferase] S-succinyldihydrolipoyllysine (R02570, EC 2.3.1.61). Catalysed by multifunctional 2-oxoglutarate metabolism enzyme: kgd.
  (R)-Lipoate => Lipoyl-AMP. ATP + (R)-Lipoate <=> Diphosphate + Lipoyl-AMP (R07770, EC 6.3.1.20). Catalysed by lipoate---protein ligase: C1N91_02940.
  Octanoic acid => [Lipoyl-carrier protein E2]-N6-octanoyl-L-lysine. ATP + Octanoic acid + Lipoyl-carrier protein E2 <=> [Lipoyl-carrier protein E2]-N6-octanoyl-L-lysine + AMP + Diphosphate (R12429, EC 6.3.1.20). Catalysed by lipoate---protein ligase: C1N91_02940.
  (R)-Lipoate => Lipoylprotein. ATP + (R)-Lipoate + Glycine cleavage system H <=> Lipoylprotein + AMP + Diphosphate (R12433, EC 6.3.1.20). Catalysed by lipoate---protein ligase: C1N91_02940.
  Dihydrolipoate => Dihydrolipoyl-AMP. ATP + Dihydrolipoate <=> Dihydrolipoyl-AMP + Diphosphate (R12434). Catalysed by lipoate---protein ligase: C1N91_02940.
  (R)-Lipoate => Enzyme N6-(lipoyl)lysine. ATP + (R)-Lipoate + Lipoyl-carrier protein E2 <=> Enzyme N6-(lipoyl)lysine + AMP + Diphosphate (R12449, EC 6.3.1.20). Catalysed by lipoate---protein ligase: C1N91_02940.

This pathway is Lipoic acid metabolism - Curtobacterium sp. SGAir0471.
KEGG pathway cug00785
Class: Metabolism > Metabolism of cofactors and vitamins

## Modules complete in this genome
  Glycine cleavage system (M00621)
  Pyruvate oxidation, pyruvate => acetyl-CoA (M00307)
  Lipoic acid biosynthesis, plants and bacteria, octanoyl-ACP => dihydrolipoyl-E2/H (M00881)
